Path2Models BMID000000141980: Reactions with no subsystem (part 4 of 4)
Organism: Prevotella ruminicola (strain ATCC 19189 / JCM 8958 / 23)
565 reactions and 336 genes.

- a glucosylated glycogenin + UDP <=> a glucosylated glycogenin + UDP-D-glucose(2-) in the intracellular. MNXR63367_i (EC 2.4.1.11), encoded by MetaCyc_GHX6_647_MONOMER.
- alpha-maltotetraose + alpha-D-glucose 1-phosphate(2-) <=> glycogen + phosphate in the intracellular. MNXR37145_i (EC 2.4.1.1), encoded by MetaCyc_GHX6_648_MONOMER or MetaCyc_GHX6_673_MONOMER or MetaCyc_GHX6_1937_MONOMER.
- limit dextrin + alpha-D-glucose 1-phosphate(2-) <=> glycogen + phosphate in the intracellular. MNXR61973_i (EC 2.4.1.1), encoded by MetaCyc_GHX6_648_MONOMER or MetaCyc_GHX6_673_MONOMER or MetaCyc_GHX6_1937_MONOMER.
- H2O + alpha-D-glucose <=> alpha-D-glucose + alpha-D-glucose in the intracellular. MNXR62020_i (EC 3.2.1.20), encoded by MetaCyc_GHX6_116_MONOMER or MetaCyc_GHX6_264_MONOMER or MetaCyc_GHX6_1580_MONOMER or MetaCyc_GHX6_2112_MONOMER or MetaCyc_GHX6_2162_MONOMER or MetaCyc_GHX6_2242_MONOMER or MetaCyc_GHX6_2673_MONOMER or MetaCyc_GHX6_2755_MONOMER.
- a long-linear glucan + alpha-D-glucose <=> a short glucan in the intracellular. MNXR22483_i (EC 2.4.1.25), encoded by MetaCyc_GHX6_1323_MONOMER or MetaCyc_GHX6_2674_MONOMER.
- H2O + a long-linear glucan <=> a short glucan in the intracellular. MNXR22480_i (EC 3.2.1.1), encoded by MetaCyc_GHX6_653_MONOMER or MetaCyc_GHX6_2609_MONOMER.
- H2O + alpha-D-glucose <=> alpha-maltohexaose + alpha-D-glucose in the intracellular. MNXR61734_i (EC 3.2.1.1, 3.2.1.98), encoded by MetaCyc_GHX6_653_MONOMER or MetaCyc_GHX6_2609_MONOMER.
- H2O + alpha-D-glucose <=> alpha-maltopentaose + alpha-D-glucose in the intracellular. MNXR61869_i (EC 3.2.1.1), encoded by MetaCyc_GHX6_653_MONOMER or MetaCyc_GHX6_2609_MONOMER.
- ADP + alpha-D-glucose <=> ADP-D-glucose + alpha-D-glucose in the intracellular. MNXR61972_i (EC 2.4.1.21), encoded by MetaCyc_GHX6_647_MONOMER.
- alpha-maltotriose + alpha-D-glucose 1-phosphate(2-) <=> alpha-maltotetraose + phosphate in the intracellular. MNXR39737_i (EC 2.4.1.1), encoded by MetaCyc_GHX6_648_MONOMER or MetaCyc_GHX6_673_MONOMER or MetaCyc_GHX6_1937_MONOMER.
- H2O + limit dextrin <=> alpha-maltotetraose + a debranched limit dextrin in the intracellular. MNXR63884_i (EC 3.2.1.33), encoded by MetaCyc_GHX6_1605_MONOMER.
- beta-D-glucose + a debranched limit dextrin <=> a limit dextrin with short branches + H2O in the intracellular. MNXR19762_i (EC 3.2.1.33), no gene assigned.
- limit dextrin <=> a limit dextrin with short branches in the intracellular. MNXR63669_i (EC 2.4.1.25), encoded by MetaCyc_GHX6_1323_MONOMER or MetaCyc_GHX6_2674_MONOMER.
- alpha-D-glucose 1-phosphate(2-) <=> a debranched limit dextrin + phosphate in the intracellular. MNXR37839_i (EC 2.4.1.1), encoded by MetaCyc_GHX6_648_MONOMER or MetaCyc_GHX6_673_MONOMER or MetaCyc_GHX6_1937_MONOMER.
- a linear malto-oligosaccharide + phosphate <=> a linear malto-oligosaccharide + alpha-D-glucose 1-phosphate(2-) in the intracellular. MNXR37560_i (EC 2.4.1.1), encoded by MetaCyc_GHX6_648_MONOMER or MetaCyc_GHX6_673_MONOMER or MetaCyc_GHX6_1937_MONOMER.
- a long-linear glucan + phosphate <=> a long-linear glucan + alpha-D-glucose 1-phosphate(2-) in the intracellular. MNXR37629_i (EC 2.4.1.1), encoded by MetaCyc_GHX6_648_MONOMER or MetaCyc_GHX6_673_MONOMER or MetaCyc_GHX6_1937_MONOMER.
- a large-branched glucan + H2O <=> a long-linear glucan in the intracellular. MNXR22479_i (EC 3.2.1.41), encoded by MetaCyc_GHX6_2672_MONOMER.
- cellodextrin + phosphate <=> a 1,4-β-D-glucan + alpha-D-glucose 1-phosphate(2-) in the intracellular. MNXR37051_i (EC 2.4.1.49), encoded by MetaCyc_GHX6_2713_MONOMER.
- beta-D-glucose + a 1,4-β-D-glucan <=> a 1,4-β-D-glucan in the intracellular. MNXR19791_i (EC 3.2.1.74), encoded by MetaCyc_GHX6_1750_MONOMER or MetaCyc_GHX6_2579_MONOMER or MetaCyc_GHX6_2617_MONOMER.
- H2O + pullulans <=> alpha-maltotriose in the intracellular. MNXR59098_i (EC 3.2.1.135, 3.2.1.41, 3.2.1.54), encoded by MetaCyc_GHX6_2672_MONOMER.
- starch + H2O <=> a large-branched glucan in the intracellular. MNXR22478_i (EC 3.2.1.1), encoded by MetaCyc_GHX6_653_MONOMER or MetaCyc_GHX6_2609_MONOMER.
- H(+) + GMP(3-) + adenosylcobalamin 5'-phosphate <=> adenosylcobinamide-GDP + alpha-ribazole 5'-phosphate(2-) in the intracellular. MNXR11325_i (EC 2.7.8.26), encoded by MetaCyc_GHX6_1054_MONOMER.
- peptidylproline (ω = 180) <=> peptidylproline (ω = 0) in the intracellular. MNXR49336_i (EC 5.2.1.8), encoded by MetaCyc_GHX6_478_MONOMER or MetaCyc_GHX6_1058_MONOMER or MetaCyc_GHX6_27_MONOMER or MetaCyc_GHX6_528_MONOMER or MetaCyc_GHX6_2777_MONOMER or MetaCyc_GHX6_2778_MONOMER.
- H2O + XXLG xyloglucan oligosaccharide <=> beta-D-galactose + XXXG xyloglucan oligosaccharide in the intracellular. MNXR22116_i (EC 3.2.1.23), encoded by MetaCyc_GHX6_81_MONOMER or MetaCyc_GHX6_670_MONOMER or MetaCyc_GHX6_1471_MONOMER.
- beta-D-galactose <=> alpha-D-galactose in the intracellular. MNXR8754_i (EC 5.1.3.3, 5.1.3.-), encoded by MetaCyc_GHX6_409_MONOMER or MetaCyc_GHX6_412_MONOMER.
- H(+) + alpha-D-galactose 1-phosphate(2-) + ADP <=> ATP + alpha-D-galactose in the intracellular. MNXR20373_i (EC 2.7.1.6), encoded by MetaCyc_GHX6_1492_MONOMER or MetaCyc_GHX6_410_MONOMER.
- H2O + raffinose <=> sucrose + alpha-D-galactose in the intracellular. MNXR6513_i (EC 3.2.1.-, 3.2.1.22), encoded by MetaCyc_GHX6_2440_MONOMER.
- stachyose + H2O <=> alpha-D-galactose + raffinose in the intracellular. MNXR21524_i (EC 3.2.1.22), encoded by MetaCyc_GHX6_2440_MONOMER or MetaCyc_GHX6_2305_MONOMER.
- A + alpha-D-galactose <=> H2O + alpha-D-galactoside in the intracellular. MNXR62547_i (EC 3.2.1.22), encoded by MetaCyc_GHX6_2440_MONOMER or MetaCyc_GHX6_2305_MONOMER.
- H2O + beta-melibiose <=> beta-D-glucose + alpha-D-galactose in the intracellular. MNXR20123_i (EC 3.2.1.22), encoded by MetaCyc_GHX6_2440_MONOMER or MetaCyc_GHX6_2305_MONOMER.
- H2O + alpha-lactose <=> beta-D-glucose + beta-D-galactose in the intracellular. MNXR61892_i (EC 3.2.1.108, 3.2.1.23), encoded by MetaCyc_GHX6_81_MONOMER or MetaCyc_GHX6_670_MONOMER or MetaCyc_GHX6_1471_MONOMER.
- H2O + 3'-ketolactose <=> beta-D-glucose + 3-keto-beta-D-galactose in the intracellular. 3-Ketolactose galactohydrolase (EC 3.2.1.23), encoded by MetaCyc_GHX6_81_MONOMER or MetaCyc_GHX6_670_MONOMER or MetaCyc_GHX6_1471_MONOMER.
- H2O + linustatin <=> beta-D-glucose + linamarin in the intracellular. MNXR63103_i (EC 3.2.1.21), encoded by MetaCyc_GHX6_401_MONOMER.
- H2O + (R)-4-hydroxymandelonitrile beta-D-glucoside <=> beta-D-glucose + hydrogen cyanide + 4-hydroxybenzaldehyde in the intracellular. MNXR63102_i (EC 3.2.1.21), encoded by MetaCyc_GHX6_401_MONOMER.
- beta-D-glucose + a non glucosylated glucose acceptor <=> beta-D-glucoside + H2O in the intracellular. MNXR49061_i (EC 3.2.1.21), encoded by MetaCyc_GHX6_401_MONOMER.
- H2O + cis-beta-D-glucosyl-2-hydroxycinnamate <=> beta-D-glucose + cis-2-coumarate in the intracellular. MNXR23025_i (EC 3.2.1.21), encoded by MetaCyc_GHX6_401_MONOMER.
- H2O + neolinustatin <=> beta-D-glucose + lotaustralin in the intracellular. MNXR63104_i (EC 3.2.1.21), encoded by MetaCyc_GHX6_401_MONOMER.
- H2O + a beta-D-galactoside <=> beta-D-galactose + a non galactosylated galactose acceptor in the intracellular. MNXR61701_i (EC 3.2.1.23), encoded by MetaCyc_GHX6_81_MONOMER or MetaCyc_GHX6_670_MONOMER or MetaCyc_GHX6_1471_MONOMER.
- 2 H2O + XLLG xyloglucan oligosaccharide <=> 2 beta-D-galactose + XXXG xyloglucan oligosaccharide in the intracellular. MNXR22118_i (EC 3.2.1.23), encoded by MetaCyc_GHX6_81_MONOMER or MetaCyc_GHX6_670_MONOMER or MetaCyc_GHX6_1471_MONOMER.
- H2O + XLXG xyloglucan oligosaccharide <=> beta-D-galactose + XXXG xyloglucan oligosaccharide in the intracellular. MNXR22117_i (EC 3.2.1.23), encoded by MetaCyc_GHX6_81_MONOMER or MetaCyc_GHX6_670_MONOMER or MetaCyc_GHX6_1471_MONOMER.
- H2O + a (1→4)-β-D-xylan <=> xylotetraose in the intracellular. MNXR61727_i (EC 3.2.1.8), encoded by MetaCyc_GHX6_2631_MONOMER or MetaCyc_GHX6_2669_MONOMER or MetaCyc_GHX6_2161_MONOMER or MetaCyc_GHX6_2662_MONOMER.
- H2O + xylotetraose <=> beta-D-xylose in the intracellular. MNXR61705_i (EC 3.2.1.37), encoded by MetaCyc_GHX6_2235_MONOMER or MetaCyc_GHX6_2604_MONOMER or MetaCyc_GHX6_2653_MONOMER or MetaCyc_GHX6_2522_MONOMER.
- H2O + adenosylcobalamin 5'-phosphate <=> adenosylcobalamin + phosphate in the intracellular. MNXR9339_i (EC 3.1.3.73), no gene assigned.
- H2O + pullulans <=> panose in the intracellular. MNXR19728_i (EC 3.2.1.1, 3.2.1.133, 3.2.1.135, 3.2.1.54), encoded by MetaCyc_GHX6_2624_MONOMER.
- a (1->5)-α-L-arabinan oligosaccharide <=> an L-arabinan + H2O in the intracellular. MNXR19809_i (EC 3.2.1.99), encoded by MetaCyc_GHX6_2597_MONOMER.
- a tRNA pseudouridine38-40 <=> a tRNA uridine38-40 in the intracellular. MNXR48354_i (EC 5.4.99.12), encoded by MetaCyc_GHX6_1207_MONOMER or MetaCyc_GHX6_1770_MONOMER or MetaCyc_GHX6_2166_MONOMER or MetaCyc_GHX6_2585_MONOMER.
- ADP + single-stranded DNA + phosphate <=> a supercoiled duplex DNA + ATP in the intracellular. MNXR63871_i, encoded by MetaCyc_GHX6_30_MONOMER or MetaCyc_GHX6_362_MONOMER or MetaCyc_GHX6_809_MONOMER or MetaCyc_GHX6_959_MONOMER or MetaCyc_GHX6_963_MONOMER or MetaCyc_GHX6_1879_MONOMER or MetaCyc_GHX6_1922_MONOMER or MetaCyc_GHX6_2583_MONOMER.
- H2O + a tRNA precursor <=> mature tRNA + a single-stranded oligoribonucleotide in the intracellular. MNXR61653_i (EC 3.1.26.11), encoded by MetaCyc_GHX6_1362_MONOMER.
- H2O + 1,6-anhydro-N-acetyl-beta-muramate + ATP <=> H(+) + N-acetyl-beta-muramate 6-phosphate + ADP in the intracellular. ATP:1,6-anhydro-N-acetylmuramate 6-phosphotransferase (EC 2.7.1.170), no gene assigned.
- a DNA containing a apyrimidinic site <=> a damaged DNA pyrimidine in the intracellular. MNXR24138_i (EC 4.2.99.18), encoded by MetaCyc_GHX6_1357_MONOMER.
- a 3'-terminal unsaturated sugar + a 5'-phosphopolynucleotide <=> a DNA containing abasic site in the intracellular. MNXR20028_i (EC 4.2.99.18), encoded by MetaCyc_GHX6_1357_MONOMER.
- D-galacturonate <=> D-tagaturonate in the intracellular. MNXR2850_i (EC 5.3.1.12), encoded by MetaCyc_GHX6_1315_MONOMER.
- glycolaldehyde + 2-amino-6-(hydroxymethyl)-7,8-dihydropteridin-4-ol <=> 7,8-dihydromonapterin in the intracellular. MNXR62226_i (EC 4.1.2.25), encoded by MetaCyc_GHX6_1240_MONOMER.
- a purine 2'-deoxyribonucleoside: + phosphate <=> purine nucleobase + 2-deoxy-alpha-D-ribose 1-phosphate(2-) in the intracellular. RXN-14029, encoded by MetaCyc_GHX6_303_MONOMER.
- purine ribonucleoside + phosphate <=> alpha-D-ribose 1-phosphate(2-) + purine nucleobase in the intracellular. MNXR37237_i (EC 2.4.2.1), encoded by MetaCyc_GHX6_303_MONOMER.
- purine ribonucleoside + arsenate(2-) <=> ribose-1-arsenate + purine nucleobase in the intracellular. MNXR37677_i (EC 2.4.2.1), encoded by MetaCyc_GHX6_303_MONOMER.
- H(+) + ADP + beta-D-fructofuranose 6-phosphate(2-) <=> keto-D-fructose + ATP in the intracellular. MNXR37417_i (EC 2.7.1.4), encoded by MetaCyc_GHX6_2206_MONOMER.
- cellodextrin <=> cellulose + H2O in the intracellular. MNXR49662_i (EC 3.2.1.4), encoded by MetaCyc_GHX6_2630_MONOMER or MetaCyc_GHX6_2442_MONOMER.
- maltotetraose <=> cellulose + H2O in the intracellular. MNXR62578_i (EC 3.2.1.-), no gene assigned.
- H(+) + ADP + L-ribulose 5-phosphate(2-) <=> ATP + L-ribulose in the intracellular. MNXR5448_i (EC 2.7.1.16), no gene assigned.
- L-ribulose <=> L-arabinopyranose in the intracellular. MNXR5440_i (EC 5.3.1.4), encoded by MetaCyc_GHX6_405_MONOMER.
- S-methyl-5-thio-D-ribulose 1-phosphate(2-) <=> 1-methylthio-xylulose 5-phosphate: C6H11O7PS in the intracellular. RXN-14006, no gene assigned.
- H2O + an N-acetyl-D-galactosalaminyl-[glycoprotein] <=> Polysaccharide + N-acetyl-beta-D-galactosamine in the intracellular. MNXR62415_i (EC 3.2.1.52), encoded by MetaCyc_GHX6_1113_MONOMER.
- 2 H(+) + Polysaccharide + ferulate <=> feruloyl-polysaccharide + H2O in the intracellular. 4-hydroxy-3-methoxycinnamoyl-sugar hydrolase (EC 3.1.1.73), no gene assigned.
- N-acetyl-beta-D-galactosamine + 5-dehydro-4-deoxy-D-glucuronate <=> 4-deoxy-beta-D-gluc-4-enuronosyl-(1->3)-N-acetyl-D-galactosamine + H2O in the intracellular. MNXR21971_i (EC 3.2.1.179), encoded by MetaCyc_GHX6_1412_MONOMER.
- H2O + 2-acetamido-2-deoxy-3-O-(4-deoxy-alpha-L-threo-hex-4-enopyranosyluronate)-4-O-sulfonato-D-galactopyranose(2-) <=> H(+) + 4-deoxy-beta-D-gluc-4-enuronosyl-(1->3)-N-acetyl-D-galactosamine + sulfate in the intracellular. 4-Deoxy-beta-D-gluc-4-enuronosyl-(1,3)-N-acetyl-D-galactosamine-4-sulfate 4-sulfohydrolase (EC 3.1.6.9), no gene assigned.
- H2O + 2-acetamido-2-deoxy-3-O-(4-deoxy-alpha-L-threo-hex-4-enopyranosyluronate)-6-O-sulfonato-D-galactopyranose(2-) <=> H(+) + 4-deoxy-beta-D-gluc-4-enuronosyl-(1->3)-N-acetyl-D-galactosamine + sulfate in the intracellular. 4-Deoxy-beta-D-gluc-4-enuronosyl-(1,3)-N-acetyl-D-galactosamine-6-sulfate 6-sulfohydrolase (EC 3.1.6.10), no gene assigned.
- H(+) + phenol + sulfate <=> aryl sulfate + H2O in the intracellular. aryl-sulfate sulfohydrolase (EC 3.1.6.1), encoded by MetaCyc_GHX6_397_MONOMER or MetaCyc_GHX6_2470_MONOMER or MetaCyc_GHX6_2828_MONOMER or MetaCyc_GHX6_2829_MONOMER.
- GlcNAc-1,6-anhMurNAc-L-Ala-γ-D-Glu-DAP-D-Ala + H2O <=> N-acetyl-β-D-glucosamine(anhydrous)-N-acetylmuramate + L-alanyl-gamma-D-glutamyl-meso-diaminopimelate-D-alanine in the intracellular. MNXR24228_i (EC 3.5.1.28), encoded by MetaCyc_GHX6_764_MONOMER or MetaCyc_GHX6_1239_MONOMER or MetaCyc_GHX6_110_MONOMER or MetaCyc_GHX6_890_MONOMER or MetaCyc_GHX6_1091_MONOMER or MetaCyc_GHX6_1521_MONOMER or MetaCyc_GHX6_1718_MONOMER or MetaCyc_GHX6_1782_MONOMER or MetaCyc_GHX6_2354_MONOMER.
- N-acetyl-beta-D-glucosamine + 1,6-anhydro-N-acetyl-beta-muramate <=> N-acetyl-β-D-glucosamine(anhydrous)-N-acetylmuramate + H2O in the intracellular. MNXR63890_i (EC 3.2.1.52), encoded by MetaCyc_GHX6_1113_MONOMER.
- H2O + beta-D-GlcpNAc-(1->4)-beta-D-GlcpNAc-(1->4)-beta-D-GlcpNAc <=> N-acetyl-D-glucosamine + N,N'-diacetylchitobiose in the intracellular. MNXR62645_i (EC 3.2.1.52), encoded by MetaCyc_GHX6_1113_MONOMER.
- H2O + peptidoglycan <=> N-acetyl-D-glucosamine + a peptidoglycan with cleaved N-acetyl-glucosamine in the intracellular. MNXR61699_i (EC 3.2.1.17), encoded by MetaCyc_GHX6_704_MONOMER or MetaCyc_GHX6_768_MONOMER or MetaCyc_GHX6_853_MONOMER or MetaCyc_GHX6_1820_MONOMER.
- ATP + cob(I)yrinate a,c-diamide <=> adenosylcob(III)yrinate a,c-diamide + triphosphate(4-) in the intracellular. MNXR62102_i (EC 2.5.1.17), encoded by MetaCyc_GHX6_2120_MONOMER.
- an N-acetyl-β-D-hexosaminide + H2O <=> an N-acetyl-β-D-hexosamine + A in the intracellular. MNXR61712_i (EC 3.2.1.52), encoded by MetaCyc_GHX6_1113_MONOMER.
- A + N-acetyl-α-D-glucosamine <=> H2O + N-acetyl-alpha-D-glucosaminide in the intracellular. MNXR61711_i (EC 3.2.1.50), encoded by MetaCyc_GHX6_1789_MONOMER.
- beta-D-4-deoxy-Delta(4)-GlcpA-(1->4)-beta-D-Glcp-(1->4)-alpha-L-Rhap-(1->3)-beta-D-Glcp <=> gellan in the intracellular. MNXR22036_i (EC 4.2.2.25), no gene assigned.
- ATP + double-stranded DNA <=> a negatively supercoiled DNA + ADP + phosphate in the intracellular. MNXR61838_i (EC 5.99.1.3), encoded by MetaCyc_GHX6_8_MONOMER or MetaCyc_GHX6_788_MONOMER or MetaCyc_GHX6_2268_MONOMER.
- a negatively supercoiled DNA <=> a relaxed DNA in the intracellular. MNXR20040_i (EC 5.99.1.2), encoded by MetaCyc_GHX6_8_MONOMER or MetaCyc_GHX6_1223_MONOMER or MetaCyc_GHX6_2552_MONOMER.
- single-stranded DNA <=> a short RNA Segment in the intracellular. MNXR63873_i (EC 2.7.7.-), encoded by MetaCyc_GHX6_928_MONOMER or MetaCyc_GHX6_1927_MONOMER.
- H(+) + N-acetylmuramoyl-L-alanyl-D-glutamyl-L-lysyl-D-alanine-diphosphoundecaprenyl-N-acetylglucosamine + UDP <=> N-acetylmuramoyl-L-alanyl-γ-D-glutamyl-L-lysyl- D-alanyl-diphosphoundecaprenol + UDP-N-acetyl-alpha-D-glucosamine(2-) in the intracellular. MNXR62354_i (EC 2.4.1.227), encoded by MetaCyc_GHX6_2260_MONOMER.
- ditrans,octacis-undecaprenyl phosphate + UDP-N-acetylmuramoyl-L-alanyl-γ-D-glutamyl-L-lysyl-D-alanine <=> N-acetylmuramoyl-L-alanyl-γ-D-glutamyl-L-lysyl- D-alanyl-diphosphoundecaprenol + UMP(2-) in the intracellular. MNXR37391_i (EC 2.7.8.13), encoded by MetaCyc_GHX6_2257_MONOMER.
- UDP-N-acetylmuramoyl-L-alanyl-gamma-D-glutamyl-L-lysyl-D-alanyl-D-alanine(3-) + ditrans,octacis-undecaprenyl phosphate <=> undecaprenyldiphosphonato-N-acetylmuramoyl-L-alanyl-D-gamma-glutamyl-L-lysyl-D-alanyl-D-alanine + UMP(2-) in the intracellular. MNXR36198_i (EC 2.7.8.13), encoded by MetaCyc_GHX6_2257_MONOMER.
- UDP-N-acetylmuramoyl-L-alanyl-D-glutamyl-6-carboxy-L-lysyl-D-alanyl-D-alanine + trans,octacis-decaprenyl phosphate <=> N-acetylmuramoyl-pentapeptide-diphospho-decaprenol + UMP(2-) in the intracellular. MNXR62269_i (EC 2.7.8.-), encoded by MetaCyc_GHX6_2257_MONOMER.
- H(+) + N-acetylglucosamine--N-acetylmuramyl-(pentapeptide) pyrophosphoryl-decaprenol + UDP <=> N-acetylmuramoyl-pentapeptide-diphospho-decaprenol + UDP-N-acetyl-alpha-D-glucosamine(2-) in the intracellular. MNXR62270_i (EC 2.4.1.227), encoded by MetaCyc_GHX6_2260_MONOMER.
- UMP(2-) + H2O <=> uridine + phosphate in the intracellular. RXN-14025, encoded by MetaCyc_GHX6_1610_MONOMER.
- 4 H2O + 2 a peptidoglycan dimer (mycobacteria) <=> H(+) + a peptidoglycan with D,D cross-links (mycobacteria) + 4 D-alanine zwitterion + ω, mono-trans,octa-cis-decaprenyl diphosphate in the intracellular. MNXR21182_i, no gene assigned.
- H(+) + ω, mono-trans,octa-cis-decaprenyl diphosphate + a peptidoglycan dimer (mycobacteria) <=> 2 N-acetylglucosamine--N-acetylmuramyl-(pentapeptide) pyrophosphoryl-decaprenol in the intracellular. MNXR21372_i (EC 2.4.1.-), no gene assigned.
- 4 H2O + 2 a peptidoglycan dimer (mycobacteria) <=> H(+) + a peptidoglycan with L,D cross-links (mycobacteria) + 4 D-alanine zwitterion + ω, mono-trans,octa-cis-decaprenyl diphosphate in the intracellular. MNXR21181_i, no gene assigned.
- H2O + D-alanyl-D-alanine <=> 2 D-alanine zwitterion in the intracellular. D-Ala-D-Ala dipeptidase (EC 3.4.13.22, 3.4.17.14), encoded by MetaCyc_GHX6_1755_MONOMER.
- H(+) + a peptidoglycan with D,D cross-link (S. aureus) + 4 D-alanine zwitterion + Undecaprenyl diphosphate <=> 2 a peptidoglycan dimer (S. aureus) + 3 H2O in the intracellular. MNXR62278_i (EC 3.4.16.4), encoded by MetaCyc_GHX6_803_MONOMER or MetaCyc_GHX6_1930_MONOMER.
- D-alanine zwitterion + a N-acetylglucosamine--N-acetylmuramyl-(tetrapeptide) pyrophosphoryl-undecaprenol <=> a lipid II + H2O in the intracellular. MNXR19851_i (EC 3.4.16.4), encoded by MetaCyc_GHX6_803_MONOMER or MetaCyc_GHX6_1930_MONOMER.
- H(+) + a peptidoglycan with D,D cross-link (E. faecium) + 4 D-alanine zwitterion + Undecaprenyl diphosphate <=> 2 a peptidoglycan dimer (E. faeciums) + 3 H2O in the intracellular. MNXR62358_i (EC 3.4.16.4), encoded by MetaCyc_GHX6_803_MONOMER or MetaCyc_GHX6_1930_MONOMER.
- a peptidoglycan dimer (meso-diaminopimelate containing) + 2 H2O <=> a peptidoglycan with D,D cross-links (meso-diaminopimelate containing) + 2 D-alanine zwitterion + Undecaprenyl diphosphate in the intracellular. MNXR62348_i (EC 3.4.16.4), encoded by MetaCyc_GHX6_803_MONOMER or MetaCyc_GHX6_1930_MONOMER.
- undecaprenyldiphosphonato-N-acetyl-(N-acetylglucosaminyl)muramoyl-L-alanyl-gamma-D-glutamyl-L-lysyl-D-alanyl-D-alanine + peptidoglycan <=> peptidoglycan + Undecaprenyl diphosphate in the intracellular. MNXR61525_i (EC 2.4.1.129), no gene assigned.
- H(+) + a peptidoglycan dimer (meso-diaminopimelate containing) + Undecaprenyl diphosphate <=> 2 N-acetylmuramoyl-L-alanyl-D-glutamyl-meso-2,6-diaminopimelyl-D-alanyl-D-alanine-diphosphoundecaprenyl-N-acetylglucosamine in the intracellular. MNXR63920_i (EC 2.4.1.129), encoded by MetaCyc_GHX6_1006_MONOMER.
- H(+) + N-acetyl-D-glucosamine 6-phosphate + ADP <=> N-acetyl-beta-D-glucosamine + ATP in the intracellular. MNXR20567_i (EC 2.7.1.59), encoded by MetaCyc_GHX6_235_MONOMER.
- H2O + xyloglucan <=> a xyloglucan cellotetraose in the intracellular. MNXR49579_i (EC 3.2.1.-), no gene assigned.
- fructan + H2O <=> a fructooligosaccharide in the intracellular. MNXR61719_i (EC 3.2.1.65), encoded by MetaCyc_GHX6_2204_MONOMER.
- H(+) + UDP-N-acetylmuramoyl-L-alanyl-gamma-D-glutamyl-L-lysyl-D-alanyl-D-alanine(3-) + ADP + phosphate <=> ATP + D-alanyl-D-alanine + UDP-N-acetylmuramoyl-L-alanyl-D-gamma-glutamyl-L-lysine(3-) in the intracellular. MNXR26369_i (EC 6.3.2.10), encoded by MetaCyc_GHX6_130_MONOMER or MetaCyc_GHX6_2191_MONOMER.
- ethanol + phosphate <=> ethyl phosphate(2-) + H2O in the intracellular. MNXR23435_i (EC 3.1.3.1), encoded by MetaCyc_GHX6_1666_MONOMER.
- a cis-Δ3-decenoyl-[acp] <=> a trans-Δ2-decenoyl-[acp] in the intracellular. MNXR20037_i (EC 5.3.3.14), no gene assigned.
- CMP + H2O <=> cytidine + phosphate in the intracellular. RXN-14026, encoded by MetaCyc_GHX6_1610_MONOMER.
- DNA combined with exogenous DNA to form a recombinational junction <=> resolution of recombinational junction formation of two intact strands in the intracellular. MNXR19655_i (EC 3.1.22.4), encoded by MetaCyc_GHX6_802_MONOMER.
- H(+) + serine zwitterion + phosphate <=> H(+) + O-phosphonatooxyserine(2-) + H2O in the intracellular. MNXR56429_i (EC 3.1.3.3), encoded by MetaCyc_GHX6_1931_MONOMER.
- H2O + salicyl-6-hydroxy-2-cyclohexene-on-oyl <=> H(+) + salicyl alcohol + 6-hydroxy-2-cyclohexen-one-carboxylate in the intracellular. MNXR22021_i (EC 3.1.1.1), encoded by MetaCyc_GHX6_393_MONOMER or MetaCyc_GHX6_1546_MONOMER.
- H2O + benzyl-6-hydroxy-2-cyclohexene-on-oyl <=> H(+) + benzyl alcohol + 6-hydroxy-2-cyclohexen-one-carboxylate in the intracellular. MNXR22022_i (EC 3.1.1.1), encoded by MetaCyc_GHX6_393_MONOMER or MetaCyc_GHX6_1546_MONOMER.
- alpha-lactose <=> beta-(1->6)-galactobiose in the intracellular. MNXR63914_i (EC 3.2.1.-), encoded by MetaCyc_GHX6_81_MONOMER.
- a pseudouridine2605 in 23S rRNA <=> a 23S rRNA uridine2605 in the intracellular. MNXR9199_i (EC 5.4.99.22), encoded by MetaCyc_GHX6_54_MONOMER.
- acetoacetate + butanoyl-CoA <=> butyrate + acetoacetyl-CoA in the intracellular. MNXR61623_i (EC 2.8.3.9), no gene assigned.
- H(+) + butyrate + 1,2-dibutyrin <=> tributyrin + H2O in the intracellular. MNXR10776_i (EC 3.1.1.13, 3.1.1.2, 3.1.1.3), encoded by MetaCyc_GHX6_2671_MONOMER.
- H(+) + 3-isopropenyl-6-oxoheptanoate <=> 7-hydroxy-4-isopropenyl-7-methyloxepan-2-one in the intracellular. MNXR24096_i (EC 1.14.13.105), no gene assigned.
- (S)-4,5-dihydroxypentane-2,3-dione <=> (2S,4S)-2-methyl-2,4-dihydroxydihydrofuran-3-one in the intracellular. MNXR20792_i, no gene assigned.
- H2O + (2S,4S)-2-methyl-2,4-dihydroxydihydrofuran-3-one <=> (2S,4S)-2-methyl-2,3,3,4-tetrahydroxytetrahydrofuran in the intracellular. MNXR20794_i, no gene assigned.
- H2O + beta-D-4-deoxy-Delta(4)-GlcpA-(1->4)-beta-D-Glcp-(1->4)-alpha-L-Rhap-(1->3)-beta-D-Glcp <=> beta-D-Glcp-(1->4)-alpha-L-Rhap-(1->3)-beta-D-Glcp + 5-dehydro-4-deoxy-D-glucuronate in the intracellular. beta-D-4-deoxy-Delta4-GlcAp-(1->4)-beta-D-Glcp-(1->4)-alpha-L-Rhap-(1->3)-beta-D-Glcp beta-D-4-deoxy-Delta4-GlcAp hydrolase (EC 3.2.1.179), encoded by MetaCyc_GHX6_1412_MONOMER.
- H2O + 2-acetamido-2-deoxy-3-O-(4-deoxy-alpha-L-threo-hex-4-enopyranosyluronate)-6-O-sulfonato-D-galactopyranose(2-) <=> N-acetyl-beta-D-galactosamine 6-sulfate + 5-dehydro-4-deoxy-D-glucuronate in the intracellular. MNXR21970_i (EC 3.2.1.180), no gene assigned.
- glycine + L-tyrosine zwitterion + L-aspartate(1-) + L-lysinium(1+) + L-threonine zwitterion + L-isoleucine zwitterion + L-leucine zwitterion + L-valine zwitterion + L-argininium(1+) + L-asparagine zwitterion + glutamate(1-) + L-glutamine zwitterion + L-proline + L-histidine zwitterion + L-alanine zwitterion + L-serine + L-cysteine zwitterion + L-methionine zwitterion + L-phenylalanine + L-tryptophan zwitterion + AMP + GMP(3-) + CMP + UMP(2-) + dAMP + dGMP(2-) + dCMP(2-) + dTMP + glycogen + ATP => ADP + phosphate + biomass in the biomass. BIOMASS_REACTION, no gene assigned.
- H2O + a homogalacturonan <=> a homogalacturonan in the intracellular. MNXR22498_i (EC 3.2.1.15), encoded by MetaCyc_GHX6_1420_MONOMER or MetaCyc_GHX6_2235_MONOMER or MetaCyc_GHX6_2534_MONOMER or MetaCyc_GHX6_2683_MONOMER.
- ATP + protein polypeptide chain <=> a phosphoprotein + ADP in the intracellular. ATP:protein phosphotransferase (EC 2.7.1.13, 2.7.11.1, 2.7.11.10, 2.7.11.11, 2.7.11.12, 2.7.11.13, 2.7.11.17, 2.7.11.21, 2.7.11.22, 2.7.11.24, 2.7.11.25, 2.7.11.30, 2.7.11.8, 2.7.11.9, 2.7.12.1, 2.7.12.2), encoded by MetaCyc_GHX6_23_MONOMER or MetaCyc_GHX6_2549_MONOMER.
- H2O + a phosphoprotein <=> protein polypeptide chain + phosphate in the intracellular. Phosphoprotein phosphohydrolase (EC 3.1.3.16), encoded by MetaCyc_GHX6_589_MONOMER.
- 2-acetamido-2-deoxy-3-O-(4-deoxy-alpha-L-threo-hex-4-enopyranosyluronate)-4-O-sulfonato-D-galactopyranose(2-) <=> dermatan sulfate in the intracellular. MNXR36972_i (EC 4.2.2.19, 4.2.2.20), no gene assigned.
- 2-acetamido-2-deoxy-3-O-(4-deoxy-alpha-L-threo-hex-4-enopyranosyluronate)-4-O-sulfonato-D-galactopyranose(2-) + dermatan sulfate <=> dermatan sulfate in the intracellular. MNXR37431_i (EC 4.2.2.21), no gene assigned.
- chondroitin 6'-sulfate <=> 2-acetamido-2-deoxy-3-O-(4-deoxy-alpha-L-threo-hex-4-enopyranosyluronate)-6-O-sulfonato-D-galactopyranose(2-) in the intracellular. MNXR62405_i (EC 4.2.2.20, 4.2.2.5), no gene assigned.
- chondroitin 6'-sulfate <=> 2-acetamido-2-deoxy-3-O-(4-deoxy-alpha-L-threo-hex-4-enopyranosyluronate)-6-O-sulfonato-D-galactopyranose(2-) + chondroitin 6'-sulfate in the intracellular. MNXR62413_i (EC 4.2.2.21), no gene assigned.
- chondroitin 4'-sulfate <=> 2-acetamido-2-deoxy-3-O-(4-deoxy-alpha-L-threo-hex-4-enopyranosyluronate)-4-O-sulfonato-D-galactopyranose(2-) + chondroitin 4'-sulfate in the intracellular. MNXR36974_i (EC 4.2.2.21), no gene assigned.
- chondroitin 4'-sulfate <=> 2-acetamido-2-deoxy-3-O-(4-deoxy-alpha-L-threo-hex-4-enopyranosyluronate)-4-O-sulfonato-D-galactopyranose(2-) in the intracellular. MNXR36973_i (EC 4.2.2.20, 4.2.2.5), no gene assigned.